Organism: Mus musculus
Category: Metabolic
Propagated by homology from PW024479

Description:
A triglyceride (TG, triacylglycerol, TAG, or triacylglyceride) is an ester derived from glycerol and three fatty acids. Triglycerides are the main constituents of body fat in humans and other animals, as well as vegetable fat. They are also present in the blood to enable the bidirectional transference of adipose fat and blood glucose from the liver, and are a major component of human skin oils. (Wikipedia) De novo biosynthesis of triglycerides is also known as the phosphatidic acid pathway, and it is mainly associated with the liver and adipose tissue. All membrane-localized enzymes are coloured dark green in the image. First, dihydroxyacetone phosphate (or glycerone phosphate) from glycolysis is used by the cytosolic enzyme glycerol-3-phosphate dehydrogenase [NAD(+)] to synthesize sn-glycerol 3-phosphate. Second, the mitochondrial outer membrane enzyme glycerol-3-phosphate acyltransferase esterifies an acyl-group to the sn-1 position of sn-glycerol 3-phosphate to form 1-acyl-sn-glycerol 3-phosphate (lysophosphatidic acid or LPA). The next three steps are localized to the endoplasmic reticulum membrane. The enzyme 1-acyl-sn-glycerol-3-phosphate acyltransferase converts LPA into phosphatidic acid (1,2-diacyl-sn-glycerol 3-phosphate) by esterifying an acyl-group to the sn-2 position of the glycerol backbone. Next, magnesium-dependent phosphatidate phosphatase catalyzes the conversion of phosphatidic acid into diacylglycerol. Last, the enzyme diacylglycerol O-acyltransferase synthesizes triacylglycerol from diacylglycerol and a fatty acyl-CoA.

Reactions among these elements:
1. Dihydroxyacetone phosphate + NADH => Glycerol 3-phosphate + NAD; enzyme: Glycerol-3-phosphate dehydrogenase [NAD(+)], cytoplasmic (Gpd1)
2. Erucoyl-CoA + Glycerol 3-phosphate => Coenzyme A + LysoPA(22:1(13Z)/0:0); enzyme: Glycerol-3-phosphate acyltransferase (Gpam)
3. LysoPA(22:1(13Z)/0:0) + Nervonoyl-CoA => Coenzyme A + PA(22:1(13Z)/24:1(15Z)); enzyme: 1-Acyl-sn-glycerol-3-phosphate acyltransferase (Agpat2)
4. PA(22:1(13Z)/24:1(15Z)) + Water => DG(22:1(13Z)/24:1(15Z)/0:0) + Phosphate; enzyme: Phosphatidate phosphatase (Lpin1)
5. DG(22:1(13Z)/24:1(15Z)/0:0) + Stearidonoyl-CoA => TG(22:1(13Z)/24:1(15Z)/18:4(6Z,9Z,12Z,15Z)) + Coenzyme A; enzyme: Diacylglycerol O-acyltransferase

Proteins:
Glycerol-3-phosphate dehydrogenase [NAD(+)], cytoplasmic (Gpd1, P13707); Glycerol-3-phosphate dehydrogenase [NAD(+)], cytoplasmic (Gpd1, Q5DTS5); Glycerol-3-phosphate acyltransferase; 1-acyl-sn-glycerol-3-phosphate acyltransferase

Genes in the diagram:
Gpam, Agpat1, Lpin1, Dgat1

Metabolites:
Coenzyme A; DG(22:1(13Z)/24:1(15Z)/0:0); Dihydroxyacetone phosphate; Erucoyl-CoA; Glycerol 3-phosphate; Hydrogen Ion; LysoPA(22:1(13Z)/0:0); NAD; NADH; Nervonoyl-CoA; PA(22:1(13Z)/24:1(15Z)); Phosphate; Stearidonoyl-CoA; TG(22:1(13Z)/24:1(15Z)/18:4(6Z,9Z,12Z,15Z)); Water

Pathway: De Novo Triacylglycerol Biosynthesis TG(22:1(13Z)/24:1(15Z)/18:4(6Z,9Z,12Z,15Z)) (PW138626)